Phenylalanine metabolism in Enterococcus faecium E0269
Subsystem of AGORA2 Enterococcus faecium E0269, a genome-scale metabolic model of Enterococcus faecium E0269, version 2.01. It holds 11 reactions and 13 genes.

- D-Erythrose 4-phosphate + H2O + Phosphoenolpyruvate => 2-Dehydro-3-deoxy-D-arabino-heptonate 7-phosphate + phosphate in the cytosol. 3-deoxy-D-arabino-heptulosonate 7-phosphate synthetase (EC 4.1.2.15), encoded by unknown genes and OGE_RS06460.
- 2-Dehydro-3-deoxy-D-arabino-heptonate 7-phosphate => 3-Dehydroquinate + phosphate in the cytosol. 3-dehydroquinate synthase (EC 4.2.3.4), encoded by OGE_RS06455.
- 3-Dehydroquinate => 3-Dehydroshikimate + H2O in the cytosol. 3-dehydroquinate dehydratase, irreversible (EC 4.2.1.10), encoded by OGE_RS07120.
- 3-Dehydroshikimate + H+ + NADPH <=> NADP+ + Shikimate in the cytosol. shikimate dehydrogenase (EC 1.1.1.25), encoded by OGE_RS11180.
- ATP + Shikimate => ADP + H+ + Shikimate 5-phosphate in the cytosol. shikimate kinase (EC 2.7.1.71), encoded by 1138883.3.106_1.peg.
- Phosphoenolpyruvate + Shikimate 5-phosphate <=> 5-O-(1-Carboxyvinyl)-3-phosphoshikimate + phosphate in the cytosol. 3-phosphoshikimate 1-carboxyvinyltransferase (EC 2.5.1.19), encoded by 1138883.3.107_6.peg.
- 5-O-(1-Carboxyvinyl)-3-phosphoshikimate => chorismate + phosphate in the cytosol. chorismate synthase (EC 4.2.3.5), encoded by 1138883.3.109_9.peg.
- chorismate => Prephenate in the cytosol. chorismate mutase (EC 5.4.99.5), encoded by 1138883.3.1356_10.peg.
- L-Arogenate + Oxaloacetate <=> L-aspartate + Prephenate in the cytosol. L-arogenate:2-oxoglutarate aminotransferase (EC 2.6.1.57), encoded by 1138883.3.1853_21.peg or 1138883.3.306_21.peg or 1138883.3.451_21.peg or 1138883.3.648_21.peg.
- H+ + Prephenate => CO2 + H2O + keto-phenylpyruvate in the cytosol. prephenate dehydratase (EC 4.2.1.51), encoded by 1138883.3.105_13.peg.
- 2-Oxoglutarate + L-phenylalanine <=> L-glutamate + keto-phenylpyruvate in the cytosol. Phenylalanine Transaminase (EC 2.6.1.1, 2.6.1.42, 2.6.1.5, 2.6.1.57, 2.6.1.58, 2.6.1.9), encoded by 1138883.3.1853_21.peg or 1138883.3.306_21.peg or 1138883.3.451_21.peg or 1138883.3.648_21.peg.

Genes: 1138883.3.1356_10.peg, 1138883.3.109_9.peg, OGE_RS06460, OGE_RS06455, OGE_RS07120, 1138883.3.1853_21.peg, 1138883.3.306_21.peg, 1138883.3.451_21.peg, 1138883.3.648_21.peg, 1138883.3.105_13.peg, 1138883.3.107_6.peg, OGE_RS11180, 1138883.3.106_1.peg